The Consensus Genome-Scale Metabolic Model of Yeast (hongzhonglu/digital_cell_course): Inositol phosphate metabolism
Organism: Saccharomyces cerevisiae S288C
107 reactions and 13 genes.

reaction | equation | compartment | EC | gene rule | PMID
r_0571: inositol-1,3,4,5,6-pentakisphosphate 2-kinase | ATP + myo-inositol 1,3,4,5,6-pentakisphosphate => ADP + H+ + myo-inositol hexakisphosphate | nucleus | 2.7.1.158 | IPK1 | 10960485
r_0758: myo-inositol-1-phosphate synthase | D-glucose 6-phosphate => 1D-myo-inositol 1-phosphate | cytoplasm | 5.5.1.4 | INO1 | -
r_0757: myo-inositol 1-phosphatase | 1D-myo-inositol 1-phosphate + H2O => myo-inositol + phosphate | cytoplasm | 3.1.3.25 | INM2 or INM1 | 10844654
r_2454: PI synthase (1-16:0, 2-16:1), ER membrane | CDP-diacylglycerol (1-16:0, 2-16:1) + myo-inositol => 2 H+ + CMP + 1-phosphatidyl-1D-myo-inositol (1-16:0, 2-16:1) | endoplasmic reticulum membrane | 2.7.8.11 | PIS1 | 22345606
r_2455: PI synthase (1-16:1, 2-16:1), ER membrane | CDP-diacylglycerol (1-16:1, 2-16:1) + myo-inositol => 2 H+ + CMP + 1-phosphatidyl-1D-myo-inositol (1-16:1, 2-16:1) | endoplasmic reticulum membrane | 2.7.8.11 | PIS1 | 22345606
r_2456: PI synthase (1-18:0, 2-16:1), ER membrane | CDP-diacylglycerol (1-18:0, 2-16:1) + myo-inositol => 2 H+ + CMP + 1-phosphatidyl-1D-myo-inositol (1-18:0, 2-16:1) | endoplasmic reticulum membrane | 2.7.8.11 | PIS1 | 22345606
r_2457: PI synthase (1-18:1, 2-16:1), ER membrane | CDP-diacylglycerol (1-18:1, 2-16:1) + myo-inositol => 2 H+ + CMP + 1-phosphatidyl-1D-myo-inositol (1-18:1, 2-16:1) | endoplasmic reticulum membrane | 2.7.8.11 | PIS1 | 22345606
r_2458: PI synthase (1-16:0, 2-18:1), ER membrane | CDP-diacylglycerol (1-16:0, 2-18:1) + myo-inositol => 2 H+ + CMP + 1-phosphatidyl-1D-myo-inositol (1-16:0, 2-18:1) | endoplasmic reticulum membrane | 2.7.8.11 | PIS1 | 22345606
r_2459: PI synthase (1-16:1, 2-18:1), ER membrane | CDP-diacylglycerol (1-16:1, 2-18:1) + myo-inositol => 2 H+ + CMP + 1-phosphatidyl-1D-myo-inositol (1-16:1, 2-18:1) | endoplasmic reticulum membrane | 2.7.8.11 | PIS1 | 22345606
r_2460: PI synthase (1-18:0, 2-18:1), ER membrane | CDP-diacylglycerol (1-18:0, 2-18:1) + myo-inositol => 2 H+ + CMP + 1-phosphatidyl-1D-myo-inositol (1-18:0, 2-18:1) | endoplasmic reticulum membrane | 2.7.8.11 | PIS1 | 22345606
r_2461: PI synthase (1-18:1, 2-18:1), ER membrane | CDP-diacylglycerol (1-18:1, 2-18:1) + myo-inositol => 2 H+ + CMP + 1-phosphatidyl-1D-myo-inositol (1-18:1, 2-18:1) | endoplasmic reticulum membrane | 2.7.8.11 | PIS1 | 22345606
r_2844: phosphatidylinositol 4-kinase (1-16:0, 2-16:1), nucleus | ATP + H+ + 1-phosphatidyl-1D-myo-inositol (1-16:0, 2-16:1) => ADP + 1-phosphatidyl-1D-myo-inositol 4-phosphate (1-16:0, 2-16:1) | nucleus | 2.7.1.67 | PIK1 | 22345606
r_2860: PI 4-P 5-kinase (1-16:0, 2-16:1), nucleus | ATP + H+ + 1-phosphatidyl-1D-myo-inositol 4-phosphate (1-16:0, 2-16:1) => ADP + 1-phosphatidyl-1D-myo-inositol 4,5-bisphosphate (1-16:0, 2-16:1) | nucleus | 2.7.1.68 | MSS4 | 22345606
r_2845: phosphatidylinositol 4-kinase (1-16:1, 2-16:1), nucleus | ATP + H+ + 1-phosphatidyl-1D-myo-inositol (1-16:1, 2-16:1) => ADP + 1-phosphatidyl-1D-myo-inositol 4-phosphate (1-16:1, 2-16:1) | nucleus | 2.7.1.67 | PIK1 | 22345606
r_2861: PI 4-P 5-kinase (1-16:1, 2-16:1), nucleus | ATP + H+ + 1-phosphatidyl-1D-myo-inositol 4-phosphate (1-16:1, 2-16:1) => ADP + 1-phosphatidyl-1D-myo-inositol 4,5-bisphosphate (1-16:1, 2-16:1) | nucleus | 2.7.1.68 | MSS4 | 22345606
r_2846: phosphatidylinositol 4-kinase (1-18:0, 2-16:1), nucleus | ATP + H+ + 1-phosphatidyl-1D-myo-inositol (1-18:0, 2-16:1) => ADP + 1-phosphatidyl-1D-myo-inositol 4-phosphate (1-18:0, 2-16:1) | nucleus | 2.7.1.67 | PIK1 | 22345606
r_2862: PI 4-P 5-kinase (1-18:0, 2-16:1), nucleus | ATP + H+ + 1-phosphatidyl-1D-myo-inositol 4-phosphate (1-18:0, 2-16:1) => ADP + 1-phosphatidyl-1D-myo-inositol 4,5-bisphosphate (1-18:0, 2-16:1) | nucleus | 2.7.1.68 | MSS4 | 22345606
r_2847: phosphatidylinositol 4-kinase (1-18:1, 2-16:1), nucleus | ATP + H+ + 1-phosphatidyl-1D-myo-inositol (1-18:1, 2-16:1) => ADP + 1-phosphatidyl-1D-myo-inositol 4-phosphate (1-18:1, 2-16:1) | nucleus | 2.7.1.67 | PIK1 | 22345606
r_2863: PI 4-P 5-kinase (1-18:1, 2-16:1), nucleus | ATP + H+ + 1-phosphatidyl-1D-myo-inositol 4-phosphate (1-18:1, 2-16:1) => ADP + 1-phosphatidyl-1D-myo-inositol 4,5-bisphosphate (1-18:1, 2-16:1) | nucleus | 2.7.1.68 | MSS4 | 22345606
r_2848: phosphatidylinositol 4-kinase (1-16:0, 2-18:1), nucleus | ATP + H+ + 1-phosphatidyl-1D-myo-inositol (1-16:0, 2-18:1) => ADP + 1-phosphatidyl-1D-myo-inositol 4-phosphate (1-16:0, 2-18:1) | nucleus | 2.7.1.67 | PIK1 | 22345606
r_2864: PI 4-P 5-kinase (1-16:0, 2-18:1), nucleus | ATP + H+ + 1-phosphatidyl-1D-myo-inositol 4-phosphate (1-16:0, 2-18:1) => ADP + 1-phosphatidyl-1D-myo-inositol 4,5-bisphosphate (1-16:0, 2-18:1) | nucleus | 2.7.1.68 | MSS4 | 22345606
r_2849: phosphatidylinositol 4-kinase (1-16:1, 2-18:1), nucleus | ATP + H+ + 1-phosphatidyl-1D-myo-inositol (1-16:1, 2-18:1) => ADP + 1-phosphatidyl-1D-myo-inositol 4-phosphate (1-16:1, 2-18:1) | nucleus | 2.7.1.67 | PIK1 | 22345606
r_2865: PI 4-P 5-kinase (1-16:1, 2-18:1), nucleus | ATP + H+ + 1-phosphatidyl-1D-myo-inositol 4-phosphate (1-16:1, 2-18:1) => ADP + 1-phosphatidyl-1D-myo-inositol 4,5-bisphosphate (1-16:1, 2-18:1) | nucleus | 2.7.1.68 | MSS4 | 22345606
r_2850: phosphatidylinositol 4-kinase (1-18:0, 2-18:1), nucleus | ATP + H+ + 1-phosphatidyl-1D-myo-inositol (1-18:0, 2-18:1) => ADP + 1-phosphatidyl-1D-myo-inositol 4-phosphate (1-18:0, 2-18:1) | nucleus | 2.7.1.67 | PIK1 | 22345606
r_2866: PI 4-P 5-kinase (1-18:0, 2-18:1), nucleus | ATP + H+ + 1-phosphatidyl-1D-myo-inositol 4-phosphate (1-18:0, 2-18:1) => ADP + 1-phosphatidyl-1D-myo-inositol 4,5-bisphosphate (1-18:0, 2-18:1) | nucleus | 2.7.1.68 | MSS4 | 22345606
r_2851: phosphatidylinositol 4-kinase (1-18:1, 2-18:1), nucleus | ATP + H+ + 1-phosphatidyl-1D-myo-inositol (1-18:1, 2-18:1) => ADP + 1-phosphatidyl-1D-myo-inositol 4-phosphate (1-18:1, 2-18:1) | nucleus | 2.7.1.67 | PIK1 | 22345606
r_2867: PI 4-P 5-kinase (1-18:1, 2-18:1), nucleus | ATP + H+ + 1-phosphatidyl-1D-myo-inositol 4-phosphate (1-18:1, 2-18:1) => ADP + 1-phosphatidyl-1D-myo-inositol 4,5-bisphosphate (1-18:1, 2-18:1) | nucleus | 2.7.1.68 | MSS4 | 22345606
r_3176: PI 3,5-P2 phosphatase (1-16:0, 2-16:1), cell envelope | H2O + 1-phosphatidyl-1D-myo-inositol 3,5-bisphosphate (1-16:0, 2-16:1) => 2 H+ + 1-phosphatidyl-1D-myo-inositol 3-phosphate (1-16:0, 2-16:1) + phosphate | cell envelope | 3.1.3.-, 3.1.3.36 | INP52 or INP53 | 22345606
r_3112: PI 3-P phosphatase (1-16:0, 2-16:1), cell envelope | H2O + 1-phosphatidyl-1D-myo-inositol 3-phosphate (1-16:0, 2-16:1) => 2 H+ + 1-phosphatidyl-1D-myo-inositol (1-16:0, 2-16:1) + phosphate | cell envelope | 3.1.3.-, 3.1.3.36 | INP52 or INP53 | 22345606
r_2820: phosphatidylinositol 4-kinase (1-16:0, 2-16:1), cell envelope | H+ + ATP + 1-phosphatidyl-1D-myo-inositol (1-16:0, 2-16:1) => ADP + 1-phosphatidyl-1D-myo-inositol 4-phosphate (1-16:0, 2-16:1) | cell envelope | 2.7.1.67 | LSB6 or STT4 | 22345606
r_2868: PI 4-P 5-kinase (1-16:0, 2-16:1), cell envelope | H+ + ATP + 1-phosphatidyl-1D-myo-inositol 4-phosphate (1-16:0, 2-16:1) => ADP + 1-phosphatidyl-1D-myo-inositol 4,5-bisphosphate (1-16:0, 2-16:1) | cell envelope | 2.7.1.68 | MSS4 | 22345606
r_3192: PI 4,5-P2 phosphatase (1-16:0, 2-16:1), cell envelope | 1-phosphatidyl-1D-myo-inositol 4,5-bisphosphate (1-16:0, 2-16:1) + H2O => 2 H+ + 1-phosphatidyl-1D-myo-inositol 4-phosphate (1-16:0, 2-16:1) + phosphate | cell envelope | 3.1.3.-, 3.1.3.36 | INP51 or INP52 or INP53 | 22345606
r_3144: PI 4-P phosphatase (1-16:0, 2-16:1), cell envelope | 1-phosphatidyl-1D-myo-inositol 4-phosphate (1-16:0, 2-16:1) + H2O => 2 H+ + 1-phosphatidyl-1D-myo-inositol (1-16:0, 2-16:1) + phosphate | cell envelope | 3.1.3.-, 3.1.3.36 | INP52 or INP53 | 22345606
r_3177: PI 3,5-P2 phosphatase (1-16:1, 2-16:1), cell envelope | H2O + 1-phosphatidyl-1D-myo-inositol 3,5-bisphosphate (1-16:1, 2-16:1) => 2 H+ + phosphate + 1-phosphatidyl-1D-myo-inositol 3-phosphate (1-16:1, 2-16:1) | cell envelope | 3.1.3.-, 3.1.3.36 | INP52 or INP53 | 22345606
r_3113: PI 3-P phosphatase (1-16:1, 2-16:1), cell envelope | H2O + 1-phosphatidyl-1D-myo-inositol 3-phosphate (1-16:1, 2-16:1) => 2 H+ + 1-phosphatidyl-1D-myo-inositol (1-16:1, 2-16:1) + phosphate | cell envelope | 3.1.3.-, 3.1.3.36 | INP52 or INP53 | 22345606
r_2821: phosphatidylinositol 4-kinase (1-16:1, 2-16:1), cell envelope | H+ + ATP + 1-phosphatidyl-1D-myo-inositol (1-16:1, 2-16:1) => ADP + 1-phosphatidyl-1D-myo-inositol 4-phosphate (1-16:1, 2-16:1) | cell envelope | 2.7.1.67 | LSB6 or STT4 | 22345606
r_2869: PI 4-P 5-kinase (1-16:1, 2-16:1), cell envelope | H+ + ATP + 1-phosphatidyl-1D-myo-inositol 4-phosphate (1-16:1, 2-16:1) => ADP + 1-phosphatidyl-1D-myo-inositol 4,5-bisphosphate (1-16:1, 2-16:1) | cell envelope | 2.7.1.68 | MSS4 | 22345606
r_3193: PI 4,5-P2 phosphatase (1-16:1, 2-16:1), cell envelope | 1-phosphatidyl-1D-myo-inositol 4,5-bisphosphate (1-16:1, 2-16:1) + H2O => 2 H+ + 1-phosphatidyl-1D-myo-inositol 4-phosphate (1-16:1, 2-16:1) + phosphate | cell envelope | 3.1.3.-, 3.1.3.36 | INP51 or INP52 or INP53 | 22345606
r_3145: PI 4-P phosphatase (1-16:1, 2-16:1), cell envelope | 1-phosphatidyl-1D-myo-inositol 4-phosphate (1-16:1, 2-16:1) + H2O => 2 H+ + 1-phosphatidyl-1D-myo-inositol (1-16:1, 2-16:1) + phosphate | cell envelope | 3.1.3.-, 3.1.3.36 | INP52 or INP53 | 22345606
r_3178: PI 3,5-P2 phosphatase (1-18:0, 2-16:1), cell envelope | H2O + 1-phosphatidyl-1D-myo-inositol 3,5-bisphosphate (1-18:0, 2-16:1) => 2 H+ + phosphate + 1-phosphatidyl-1D-myo-inositol 3-phosphate (1-18:0, 2-16:1) | cell envelope | 3.1.3.-, 3.1.3.36 | INP52 or INP53 | 22345606
r_3114: PI 3-P phosphatase (1-18:0, 2-16:1), cell envelope | H2O + 1-phosphatidyl-1D-myo-inositol 3-phosphate (1-18:0, 2-16:1) => 2 H+ + 1-phosphatidyl-1D-myo-inositol (1-18:0, 2-16:1) + phosphate | cell envelope | 3.1.3.-, 3.1.3.36 | INP52 or INP53 | 22345606
r_2822: phosphatidylinositol 4-kinase (1-18:0, 2-16:1), cell envelope | H+ + ATP + 1-phosphatidyl-1D-myo-inositol (1-18:0, 2-16:1) => ADP + 1-phosphatidyl-1D-myo-inositol 4-phosphate (1-18:0, 2-16:1) | cell envelope | 2.7.1.67 | LSB6 or STT4 | 22345606
r_2870: PI 4-P 5-kinase (1-18:0, 2-16:1), cell envelope | H+ + ATP + 1-phosphatidyl-1D-myo-inositol 4-phosphate (1-18:0, 2-16:1) => ADP + 1-phosphatidyl-1D-myo-inositol 4,5-bisphosphate (1-18:0, 2-16:1) | cell envelope | 2.7.1.68 | MSS4 | 22345606
r_3194: PI 4,5-P2 phosphatase (1-18:0, 2-16:1), cell envelope | 1-phosphatidyl-1D-myo-inositol 4,5-bisphosphate (1-18:0, 2-16:1) + H2O => 2 H+ + 1-phosphatidyl-1D-myo-inositol 4-phosphate (1-18:0, 2-16:1) + phosphate | cell envelope | 3.1.3.-, 3.1.3.36 | INP51 or INP52 or INP53 | 22345606
r_3146: PI 4-P phosphatase (1-18:0, 2-16:1), cell envelope | 1-phosphatidyl-1D-myo-inositol 4-phosphate (1-18:0, 2-16:1) + H2O => 2 H+ + 1-phosphatidyl-1D-myo-inositol (1-18:0, 2-16:1) + phosphate | cell envelope | 3.1.3.-, 3.1.3.36 | INP52 or INP53 | 22345606
r_3179: PI 3,5-P2 phosphatase (1-18:1, 2-16:1), cell envelope | H2O + 1-phosphatidyl-1D-myo-inositol 3,5-bisphosphate (1-18:1, 2-16:1) => 2 H+ + phosphate + 1-phosphatidyl-1D-myo-inositol 3-phosphate (1-18:1, 2-16:1) | cell envelope | 3.1.3.-, 3.1.3.36 | INP52 or INP53 | 22345606
r_3115: PI 3-P phosphatase (1-18:1, 2-16:1), cell envelope | H2O + 1-phosphatidyl-1D-myo-inositol 3-phosphate (1-18:1, 2-16:1) => 2 H+ + 1-phosphatidyl-1D-myo-inositol (1-18:1, 2-16:1) + phosphate | cell envelope | 3.1.3.-, 3.1.3.36 | INP52 or INP53 | 22345606
r_2823: phosphatidylinositol 4-kinase (1-18:1, 2-16:1), cell envelope | H+ + ATP + 1-phosphatidyl-1D-myo-inositol (1-18:1, 2-16:1) => ADP + 1-phosphatidyl-1D-myo-inositol 4-phosphate (1-18:1, 2-16:1) | cell envelope | 2.7.1.67 | LSB6 or STT4 | 22345606
r_2871: PI 4-P 5-kinase (1-18:1, 2-16:1), cell envelope | H+ + ATP + 1-phosphatidyl-1D-myo-inositol 4-phosphate (1-18:1, 2-16:1) => ADP + 1-phosphatidyl-1D-myo-inositol 4,5-bisphosphate (1-18:1, 2-16:1) | cell envelope | 2.7.1.68 | MSS4 | 22345606
r_3195: PI 4,5-P2 phosphatase (1-18:1, 2-16:1), cell envelope | 1-phosphatidyl-1D-myo-inositol 4,5-bisphosphate (1-18:1, 2-16:1) + H2O => 2 H+ + 1-phosphatidyl-1D-myo-inositol 4-phosphate (1-18:1, 2-16:1) + phosphate | cell envelope | 3.1.3.-, 3.1.3.36 | INP51 or INP52 or INP53 | 22345606
r_3147: PI 4-P phosphatase (1-18:1, 2-16:1), cell envelope | 1-phosphatidyl-1D-myo-inositol 4-phosphate (1-18:1, 2-16:1) + H2O => 2 H+ + 1-phosphatidyl-1D-myo-inositol (1-18:1, 2-16:1) + phosphate | cell envelope | 3.1.3.-, 3.1.3.36 | INP52 or INP53 | 22345606
r_3180: PI 3,5-P2 phosphatase (1-16:0, 2-18:1), cell envelope | H2O + 1-phosphatidyl-1D-myo-inositol 3,5-bisphosphate (1-16:0, 2-18:1) => 2 H+ + phosphate + 1-phosphatidyl-1D-myo-inositol 3-phosphate (1-16:0, 2-18:1) | cell envelope | 3.1.3.-, 3.1.3.36 | INP52 or INP53 | 22345606
r_3116: PI 3-P phosphatase (1-16:0, 2-18:1), cell envelope | H2O + 1-phosphatidyl-1D-myo-inositol 3-phosphate (1-16:0, 2-18:1) => 2 H+ + 1-phosphatidyl-1D-myo-inositol (1-16:0, 2-18:1) + phosphate | cell envelope | 3.1.3.-, 3.1.3.36 | INP52 or INP53 | 22345606
r_2824: phosphatidylinositol 4-kinase (1-16:0, 2-18:1), cell envelope | H+ + ATP + 1-phosphatidyl-1D-myo-inositol (1-16:0, 2-18:1) => ADP + 1-phosphatidyl-1D-myo-inositol 4-phosphate (1-16:0, 2-18:1) | cell envelope | 2.7.1.67 | LSB6 or STT4 | 22345606
r_2872: PI 4-P 5-kinase (1-16:0, 2-18:1), cell envelope | H+ + ATP + 1-phosphatidyl-1D-myo-inositol 4-phosphate (1-16:0, 2-18:1) => ADP + 1-phosphatidyl-1D-myo-inositol 4,5-bisphosphate (1-16:0, 2-18:1) | cell envelope | 2.7.1.68 | MSS4 | 22345606
r_3196: PI 4,5-P2 phosphatase (1-16:0, 2-18:1), cell envelope | 1-phosphatidyl-1D-myo-inositol 4,5-bisphosphate (1-16:0, 2-18:1) + H2O => 2 H+ + 1-phosphatidyl-1D-myo-inositol 4-phosphate (1-16:0, 2-18:1) + phosphate | cell envelope | 3.1.3.-, 3.1.3.36 | INP51 or INP52 or INP53 | 22345606
r_3148: PI 4-P phosphatase (1-16:0, 2-18:1), cell envelope | 1-phosphatidyl-1D-myo-inositol 4-phosphate (1-16:0, 2-18:1) + H2O => 2 H+ + 1-phosphatidyl-1D-myo-inositol (1-16:0, 2-18:1) + phosphate | cell envelope | 3.1.3.-, 3.1.3.36 | INP52 or INP53 | 22345606
r_3181: PI 3,5-P2 phosphatase (1-16:1, 2-18:1), cell envelope | H2O + 1-phosphatidyl-1D-myo-inositol 3,5-bisphosphate (1-16:1, 2-18:1) => 2 H+ + phosphate + 1-phosphatidyl-1D-myo-inositol 3-phosphate (1-16:1, 2-18:1) | cell envelope | 3.1.3.-, 3.1.3.36 | INP52 or INP53 | 22345606
r_3117: PI 3-P phosphatase (1-16:1, 2-18:1), cell envelope | H2O + 1-phosphatidyl-1D-myo-inositol 3-phosphate (1-16:1, 2-18:1) => 2 H+ + 1-phosphatidyl-1D-myo-inositol (1-16:1, 2-18:1) + phosphate | cell envelope | 3.1.3.-, 3.1.3.36 | INP52 or INP53 | 22345606
r_2825: phosphatidylinositol 4-kinase (1-16:1, 2-18:1), cell envelope | H+ + ATP + 1-phosphatidyl-1D-myo-inositol (1-16:1, 2-18:1) => ADP + 1-phosphatidyl-1D-myo-inositol 4-phosphate (1-16:1, 2-18:1) | cell envelope | 2.7.1.67 | LSB6 or STT4 | 22345606
r_2873: PI 4-P 5-kinase (1-16:1, 2-18:1), cell envelope | H+ + ATP + 1-phosphatidyl-1D-myo-inositol 4-phosphate (1-16:1, 2-18:1) => ADP + 1-phosphatidyl-1D-myo-inositol 4,5-bisphosphate (1-16:1, 2-18:1) | cell envelope | 2.7.1.68 | MSS4 | 22345606
r_3197: PI 4,5-P2 phosphatase (1-16:1, 2-18:1), cell envelope | 1-phosphatidyl-1D-myo-inositol 4,5-bisphosphate (1-16:1, 2-18:1) + H2O => 2 H+ + 1-phosphatidyl-1D-myo-inositol 4-phosphate (1-16:1, 2-18:1) + phosphate | cell envelope | 3.1.3.-, 3.1.3.36 | INP51 or INP52 or INP53 | 22345606
r_3149: PI 4-P phosphatase (1-16:1, 2-18:1), cell envelope | 1-phosphatidyl-1D-myo-inositol 4-phosphate (1-16:1, 2-18:1) + H2O => 2 H+ + 1-phosphatidyl-1D-myo-inositol (1-16:1, 2-18:1) + phosphate | cell envelope | 3.1.3.-, 3.1.3.36 | INP52 or INP53 | 22345606
r_3182: PI 3,5-P2 phosphatase (1-18:0, 2-18:1), cell envelope | H2O + 1-phosphatidyl-1D-myo-inositol 3,5-bisphosphate (1-18:0, 2-18:1) => 2 H+ + phosphate + 1-phosphatidyl-1D-myo-inositol 3-phosphate (1-18:0, 2-18:1) | cell envelope | 3.1.3.-, 3.1.3.36 | INP52 or INP53 | 22345606
r_3118: PI 3-P phosphatase (1-18:0, 2-18:1), cell envelope | H2O + 1-phosphatidyl-1D-myo-inositol 3-phosphate (1-18:0, 2-18:1) => 2 H+ + 1-phosphatidyl-1D-myo-inositol (1-18:0, 2-18:1) + phosphate | cell envelope | 3.1.3.-, 3.1.3.36 | INP52 or INP53 | 22345606
r_2826: phosphatidylinositol 4-kinase (1-18:0, 2-18:1), cell envelope | H+ + ATP + 1-phosphatidyl-1D-myo-inositol (1-18:0, 2-18:1) => ADP + 1-phosphatidyl-1D-myo-inositol 4-phosphate (1-18:0, 2-18:1) | cell envelope | 2.7.1.67 | LSB6 or STT4 | 22345606
r_2874: PI 4-P 5-kinase (1-18:0, 2-18:1), cell envelope | H+ + ATP + 1-phosphatidyl-1D-myo-inositol 4-phosphate (1-18:0, 2-18:1) => ADP + 1-phosphatidyl-1D-myo-inositol 4,5-bisphosphate (1-18:0, 2-18:1) | cell envelope | 2.7.1.68 | MSS4 | 22345606
r_3198: PI 4,5-P2 phosphatase (1-18:0, 2-18:1), cell envelope | 1-phosphatidyl-1D-myo-inositol 4,5-bisphosphate (1-18:0, 2-18:1) + H2O => 2 H+ + 1-phosphatidyl-1D-myo-inositol 4-phosphate (1-18:0, 2-18:1) + phosphate | cell envelope | 3.1.3.-, 3.1.3.36 | INP51 or INP52 or INP53 | 22345606
r_3150: PI 4-P phosphatase (1-18:0, 2-18:1), cell envelope | 1-phosphatidyl-1D-myo-inositol 4-phosphate (1-18:0, 2-18:1) + H2O => 2 H+ + 1-phosphatidyl-1D-myo-inositol (1-18:0, 2-18:1) + phosphate | cell envelope | 3.1.3.-, 3.1.3.36 | INP52 or INP53 | 22345606
r_3183: PI 3,5-P2 phosphatase (1-18:1, 2-18:1), cell envelope | H2O + 1-phosphatidyl-1D-myo-inositol 3,5-bisphosphate (1-18:1, 2-18:1) => 2 H+ + phosphate + 1-phosphatidyl-1D-myo-inositol 3-phosphate (1-18:1, 2-18:1) | cell envelope | 3.1.3.-, 3.1.3.36 | INP52 or INP53 | 22345606
r_3119: PI 3-P phosphatase (1-18:1, 2-18:1), cell envelope | H2O + 1-phosphatidyl-1D-myo-inositol 3-phosphate (1-18:1, 2-18:1) => 2 H+ + 1-phosphatidyl-1D-myo-inositol (1-18:1, 2-18:1) + phosphate | cell envelope | 3.1.3.-, 3.1.3.36 | INP52 or INP53 | 22345606
r_2827: phosphatidylinositol 4-kinase (1-18:1, 2-18:1), cell envelope | H+ + ATP + 1-phosphatidyl-1D-myo-inositol (1-18:1, 2-18:1) => ADP + 1-phosphatidyl-1D-myo-inositol 4-phosphate (1-18:1, 2-18:1) | cell envelope | 2.7.1.67 | LSB6 or STT4 | 22345606
r_2875: PI 4-P 5-kinase (1-18:1, 2-18:1), cell envelope | H+ + ATP + 1-phosphatidyl-1D-myo-inositol 4-phosphate (1-18:1, 2-18:1) => ADP + 1-phosphatidyl-1D-myo-inositol 4,5-bisphosphate (1-18:1, 2-18:1) | cell envelope | 2.7.1.68 | MSS4 | 22345606
r_3199: PI 4,5-P2 phosphatase (1-18:1, 2-18:1), cell envelope | 1-phosphatidyl-1D-myo-inositol 4,5-bisphosphate (1-18:1, 2-18:1) + H2O => 2 H+ + 1-phosphatidyl-1D-myo-inositol 4-phosphate (1-18:1, 2-18:1) + phosphate | cell envelope | 3.1.3.-, 3.1.3.36 | INP51 or INP52 or INP53 | 22345606
r_3151: PI 4-P phosphatase (1-18:1, 2-18:1), cell envelope | 1-phosphatidyl-1D-myo-inositol 4-phosphate (1-18:1, 2-18:1) + H2O => 2 H+ + 1-phosphatidyl-1D-myo-inositol (1-18:1, 2-18:1) + phosphate | cell envelope | 3.1.3.-, 3.1.3.36 | INP52 or INP53 | 22345606
r_3184: PI 3,5-P2 phosphatase (1-16:0, 2-16:1), cytoplasm | H2O + 1-phosphatidyl-1D-myo-inositol 3,5-bisphosphate (1-16:0, 2-16:1) => 2 H+ + phosphate + 1-phosphatidyl-1D-myo-inositol 3-phosphate (1-16:0, 2-16:1) | cytoplasm | 3.1.3.-, 3.1.3.36 | INP52 or INP53 | 22345606
r_3120: PI 3-P phosphatase (1-16:0, 2-16:1), cytoplasm | H2O + 1-phosphatidyl-1D-myo-inositol 3-phosphate (1-16:0, 2-16:1) => 2 H+ + phosphate + 1-phosphatidyl-1D-myo-inositol (1-16:0, 2-16:1) | cytoplasm | 3.1.3.-, 3.1.3.36, 3.1.3.64 | YMR1 or INP52 or INP53 | 22345606
r_3185: PI 3,5-P2 phosphatase (1-16:1, 2-16:1), cytoplasm | H2O + 1-phosphatidyl-1D-myo-inositol 3,5-bisphosphate (1-16:1, 2-16:1) => 2 H+ + phosphate + 1-phosphatidyl-1D-myo-inositol 3-phosphate (1-16:1, 2-16:1) | cytoplasm | 3.1.3.-, 3.1.3.36 | INP52 or INP53 | 22345606
r_3121: PI 3-P phosphatase (1-16:1, 2-16:1), cytoplasm | H2O + 1-phosphatidyl-1D-myo-inositol 3-phosphate (1-16:1, 2-16:1) => 2 H+ + phosphate + 1-phosphatidyl-1D-myo-inositol (1-16:1, 2-16:1) | cytoplasm | 3.1.3.-, 3.1.3.36, 3.1.3.64 | YMR1 or INP52 or INP53 | 22345606
r_3186: PI 3,5-P2 phosphatase (1-18:0, 2-16:1), cytoplasm | H2O + 1-phosphatidyl-1D-myo-inositol 3,5-bisphosphate (1-18:0, 2-16:1) => 2 H+ + phosphate + 1-phosphatidyl-1D-myo-inositol 3-phosphate (1-18:0, 2-16:1) | cytoplasm | 3.1.3.-, 3.1.3.36 | INP52 or INP53 | 22345606
r_3122: PI 3-P phosphatase (1-18:0, 2-16:1), cytoplasm | H2O + 1-phosphatidyl-1D-myo-inositol 3-phosphate (1-18:0, 2-16:1) => 2 H+ + phosphate + 1-phosphatidyl-1D-myo-inositol (1-18:0, 2-16:1) | cytoplasm | 3.1.3.-, 3.1.3.36, 3.1.3.64 | YMR1 or INP52 or INP53 | 22345606
r_3187: PI 3,5-P2 phosphatase (1-18:1, 2-16:1), cytoplasm | H2O + 1-phosphatidyl-1D-myo-inositol 3,5-bisphosphate (1-18:1, 2-16:1) => 2 H+ + phosphate + 1-phosphatidyl-1D-myo-inositol 3-phosphate (1-18:1, 2-16:1) | cytoplasm | 3.1.3.-, 3.1.3.36 | INP52 or INP53 | 22345606
r_3123: PI 3-P phosphatase (1-18:1, 2-16:1), cytoplasm | H2O + 1-phosphatidyl-1D-myo-inositol 3-phosphate (1-18:1, 2-16:1) => 2 H+ + phosphate + 1-phosphatidyl-1D-myo-inositol (1-18:1, 2-16:1) | cytoplasm | 3.1.3.-, 3.1.3.36, 3.1.3.64 | YMR1 or INP52 or INP53 | 22345606
r_3188: PI 3,5-P2 phosphatase (1-16:0, 2-18:1), cytoplasm | H2O + 1-phosphatidyl-1D-myo-inositol 3,5-bisphosphate (1-16:0, 2-18:1) => 2 H+ + phosphate + 1-phosphatidyl-1D-myo-inositol 3-phosphate (1-16:0, 2-18:1) | cytoplasm | 3.1.3.-, 3.1.3.36 | INP52 or INP53 | 22345606
r_3124: PI 3-P phosphatase (1-16:0, 2-18:1), cytoplasm | H2O + 1-phosphatidyl-1D-myo-inositol 3-phosphate (1-16:0, 2-18:1) => 2 H+ + phosphate + 1-phosphatidyl-1D-myo-inositol (1-16:0, 2-18:1) | cytoplasm | 3.1.3.-, 3.1.3.36, 3.1.3.64 | YMR1 or INP52 or INP53 | 22345606
r_3189: PI 3,5-P2 phosphatase (1-16:1, 2-18:1), cytoplasm | H2O + 1-phosphatidyl-1D-myo-inositol 3,5-bisphosphate (1-16:1, 2-18:1) => 2 H+ + phosphate + 1-phosphatidyl-1D-myo-inositol 3-phosphate (1-16:1, 2-18:1) | cytoplasm | 3.1.3.-, 3.1.3.36 | INP52 or INP53 | 22345606
r_3125: PI 3-P phosphatase (1-16:1, 2-18:1), cytoplasm | H2O + 1-phosphatidyl-1D-myo-inositol 3-phosphate (1-16:1, 2-18:1) => 2 H+ + phosphate + 1-phosphatidyl-1D-myo-inositol (1-16:1, 2-18:1) | cytoplasm | 3.1.3.-, 3.1.3.36, 3.1.3.64 | YMR1 or INP52 or INP53 | 22345606
r_3190: PI 3,5-P2 phosphatase (1-18:0, 2-18:1), cytoplasm | H2O + 1-phosphatidyl-1D-myo-inositol 3,5-bisphosphate (1-18:0, 2-18:1) => 2 H+ + phosphate + 1-phosphatidyl-1D-myo-inositol 3-phosphate (1-18:0, 2-18:1) | cytoplasm | 3.1.3.-, 3.1.3.36 | INP52 or INP53 | 22345606
r_3126: PI 3-P phosphatase (1-18:0, 2-18:1), cytoplasm | H2O + 1-phosphatidyl-1D-myo-inositol 3-phosphate (1-18:0, 2-18:1) => 2 H+ + phosphate + 1-phosphatidyl-1D-myo-inositol (1-18:0, 2-18:1) | cytoplasm | 3.1.3.-, 3.1.3.36, 3.1.3.64 | YMR1 or INP52 or INP53 | 22345606
r_3191: PI 3,5-P2 phosphatase (1-18:1, 2-18:1), cytoplasm | H2O + 1-phosphatidyl-1D-myo-inositol 3,5-bisphosphate (1-18:1, 2-18:1) => 2 H+ + phosphate + 1-phosphatidyl-1D-myo-inositol 3-phosphate (1-18:1, 2-18:1) | cytoplasm | 3.1.3.-, 3.1.3.36 | INP52 or INP53 | 22345606
r_3127: PI 3-P phosphatase (1-18:1, 2-18:1), cytoplasm | H2O + 1-phosphatidyl-1D-myo-inositol 3-phosphate (1-18:1, 2-18:1) => 2 H+ + phosphate + 1-phosphatidyl-1D-myo-inositol (1-18:1, 2-18:1) | cytoplasm | 3.1.3.-, 3.1.3.36, 3.1.3.64 | YMR1 or INP52 or INP53 | 22345606
r_3200: PI 4,5-P2 phosphatase (1-16:0, 2-16:1), cytoplasm | H2O + 1-phosphatidyl-1D-myo-inositol 4,5-bisphosphate (1-16:0, 2-16:1) => 2 H+ + phosphate + 1-phosphatidyl-1D-myo-inositol 4-phosphate (1-16:0, 2-16:1) | cytoplasm | 3.1.3.-, 3.1.3.36 | INP51 or INP52 or INP53 | 22345606
r_3152: PI 4-P phosphatase (1-16:0, 2-16:1), cytoplasm | H2O + 1-phosphatidyl-1D-myo-inositol 4-phosphate (1-16:0, 2-16:1) => 2 H+ + phosphate + 1-phosphatidyl-1D-myo-inositol (1-16:0, 2-16:1) | cytoplasm | 3.1.3.-, 3.1.3.36 | INP52 or INP53 | 22345606
r_3201: PI 4,5-P2 phosphatase (1-16:1, 2-16:1), cytoplasm | H2O + 1-phosphatidyl-1D-myo-inositol 4,5-bisphosphate (1-16:1, 2-16:1) => 2 H+ + phosphate + 1-phosphatidyl-1D-myo-inositol 4-phosphate (1-16:1, 2-16:1) | cytoplasm | 3.1.3.-, 3.1.3.36 | INP51 or INP52 or INP53 | 22345606
r_3153: PI 4-P phosphatase (1-16:1, 2-16:1), cytoplasm | H2O + 1-phosphatidyl-1D-myo-inositol 4-phosphate (1-16:1, 2-16:1) => 2 H+ + phosphate + 1-phosphatidyl-1D-myo-inositol (1-16:1, 2-16:1) | cytoplasm | 3.1.3.-, 3.1.3.36 | INP52 or INP53 | 22345606
r_3202: PI 4,5-P2 phosphatase (1-18:0, 2-16:1), cytoplasm | H2O + 1-phosphatidyl-1D-myo-inositol 4,5-bisphosphate (1-18:0, 2-16:1) => 2 H+ + phosphate + 1-phosphatidyl-1D-myo-inositol 4-phosphate (1-18:0, 2-16:1) | cytoplasm | 3.1.3.-, 3.1.3.36 | INP51 or INP52 or INP53 | 22345606
r_3154: PI 4-P phosphatase (1-18:0, 2-16:1), cytoplasm | H2O + 1-phosphatidyl-1D-myo-inositol 4-phosphate (1-18:0, 2-16:1) => 2 H+ + phosphate + 1-phosphatidyl-1D-myo-inositol (1-18:0, 2-16:1) | cytoplasm | 3.1.3.-, 3.1.3.36 | INP52 or INP53 | 22345606
r_3203: PI 4,5-P2 phosphatase (1-18:1, 2-16:1), cytoplasm | H2O + 1-phosphatidyl-1D-myo-inositol 4,5-bisphosphate (1-18:1, 2-16:1) => 2 H+ + phosphate + 1-phosphatidyl-1D-myo-inositol 4-phosphate (1-18:1, 2-16:1) | cytoplasm | 3.1.3.-, 3.1.3.36 | INP51 or INP52 or INP53 | 22345606
r_3155: PI 4-P phosphatase (1-18:1, 2-16:1), cytoplasm | H2O + 1-phosphatidyl-1D-myo-inositol 4-phosphate (1-18:1, 2-16:1) => 2 H+ + phosphate + 1-phosphatidyl-1D-myo-inositol (1-18:1, 2-16:1) | cytoplasm | 3.1.3.-, 3.1.3.36 | INP52 or INP53 | 22345606
r_3204: PI 4,5-P2 phosphatase (1-16:0, 2-18:1), cytoplasm | H2O + 1-phosphatidyl-1D-myo-inositol 4,5-bisphosphate (1-16:0, 2-18:1) => 2 H+ + phosphate + 1-phosphatidyl-1D-myo-inositol 4-phosphate (1-16:0, 2-18:1) | cytoplasm | 3.1.3.-, 3.1.3.36 | INP51 or INP52 or INP53 | 22345606
r_3156: PI 4-P phosphatase (1-16:0, 2-18:1), cytoplasm | H2O + 1-phosphatidyl-1D-myo-inositol 4-phosphate (1-16:0, 2-18:1) => 2 H+ + phosphate + 1-phosphatidyl-1D-myo-inositol (1-16:0, 2-18:1) | cytoplasm | 3.1.3.-, 3.1.3.36 | INP52 or INP53 | 22345606
r_3205: PI 4,5-P2 phosphatase (1-16:1, 2-18:1), cytoplasm | H2O + 1-phosphatidyl-1D-myo-inositol 4,5-bisphosphate (1-16:1, 2-18:1) => 2 H+ + phosphate + 1-phosphatidyl-1D-myo-inositol 4-phosphate (1-16:1, 2-18:1) | cytoplasm | 3.1.3.-, 3.1.3.36 | INP51 or INP52 or INP53 | 22345606
r_3157: PI 4-P phosphatase (1-16:1, 2-18:1), cytoplasm | H2O + 1-phosphatidyl-1D-myo-inositol 4-phosphate (1-16:1, 2-18:1) => 2 H+ + phosphate + 1-phosphatidyl-1D-myo-inositol (1-16:1, 2-18:1) | cytoplasm | 3.1.3.-, 3.1.3.36 | INP52 or INP53 | 22345606
r_3206: PI 4,5-P2 phosphatase (1-18:0, 2-18:1), cytoplasm | H2O + 1-phosphatidyl-1D-myo-inositol 4,5-bisphosphate (1-18:0, 2-18:1) => 2 H+ + phosphate + 1-phosphatidyl-1D-myo-inositol 4-phosphate (1-18:0, 2-18:1) | cytoplasm | 3.1.3.-, 3.1.3.36 | INP51 or INP52 or INP53 | 22345606
r_3158: PI 4-P phosphatase (1-18:0, 2-18:1), cytoplasm | H2O + 1-phosphatidyl-1D-myo-inositol 4-phosphate (1-18:0, 2-18:1) => 2 H+ + phosphate + 1-phosphatidyl-1D-myo-inositol (1-18:0, 2-18:1) | cytoplasm | 3.1.3.-, 3.1.3.36 | INP52 or INP53 | 22345606
r_3207: PI 4,5-P2 phosphatase (1-18:1, 2-18:1), cytoplasm | H2O + 1-phosphatidyl-1D-myo-inositol 4,5-bisphosphate (1-18:1, 2-18:1) => 2 H+ + phosphate + 1-phosphatidyl-1D-myo-inositol 4-phosphate (1-18:1, 2-18:1) | cytoplasm | 3.1.3.-, 3.1.3.36 | INP51 or INP52 or INP53 | 22345606
r_3159: PI 4-P phosphatase (1-18:1, 2-18:1), cytoplasm | H2O + 1-phosphatidyl-1D-myo-inositol 4-phosphate (1-18:1, 2-18:1) => 2 H+ + phosphate + 1-phosphatidyl-1D-myo-inositol (1-18:1, 2-18:1) | cytoplasm | 3.1.3.-, 3.1.3.36 | INP52 or INP53 | 22345606

Genes: IPK1, INM2, INM1, INO1, PIS1, LSB6, STT4, PIK1, MSS4, INP52, INP53, YMR1, INP51